One subsystem of SRR9206107.asm1 (Gibbons-Lab/2021_microbiome_course_data), a genome-scale metabolic model of an organism or community that the file does not name: 4 reactions and 2 genes.
The model file names no subsystems; reactions are grouped by the subsystem or pathway that their identifiers have in BiGG, VMH, KEGG or MetaCyc, so a group may be only a fragment of its pathway.

- Cadmium [cytosol] + H+ [periplasm] => Cadmium [extracellular space] + H+ [cytosol]. Cadmium  Cd2  transport out via proton antiport  cytosolexternal, encoded by k141_49_56 and k141_72_14.
- Cadmium [periplasm] + H+ [periplasm] => Cadmium [extracellular space] + H+ [cytosol]. Cadmium  Cd2  transport out via proton antiport  periplasmexternal, encoded by k141_49_56 and k141_72_14.
- H+ [periplasm] + Zinc [cytosol] => H+ [cytosol] + Zinc [extracellular space]. Zinc  Zn2  transport out via proton antiport  cytosolexternal, encoded by k141_49_56 and k141_72_14.
- H+ [periplasm] + Zinc [periplasm] => H+ [cytosol] + Zinc [extracellular space]. Zinc  Zn2  transport out via proton antiport  periplasmexternal, encoded by k141_49_56 and k141_72_14.

Subsystem: Heavy Metal Tolerance